Enterobacter-Hormaechei (paromita98/RECONSTRUCTION-OF-GENOME-SCALE-METABOLIC-MODEL): 4-sulfocatechol degradation
Organism: Enterobacter hormaechei
3 reactions.

1. 3-oxoadipate:NAD+ oxidoreductase (rxn02141_c0), EC 1.3.1.32
   H+ + NADH + Maleylacetate => NAD + 3-Oxoadipate  (cytosol)

2. 3-oxoadipate:NADP+ oxidoreductase (rxn02142_c0), EC 1.3.1.32
   H+ + NADPH + Maleylacetate => NADP + 3-Oxoadipate  (cytosol)

3. maleylacetate reductase (rxn16086_c0), EC 1.3.1.32
   H+ + NADH + 5-Methylmaleylacetate => NAD + 2-Methyl-3-oxoadipate  (cytosol)